Glycolysis / Gluconeogenesis in Lactobacillus acetotolerans
Subsystem of Lactobacillus acetotolerans strain UBA4886 (Tjmoutinho/Lactobacillus), a genome-scale metabolic model of Lactobacillus acetotolerans. It holds 13 reactions and 19 genes.
The model file names no subsystems; reactions are grouped by the subsystem or pathway that their identifiers have in BiGG, VMH, KEGG or MetaCyc, so a group may be only a fragment of its pathway.

- Oxaloacetate + ITP <-> CO2 + Phosphoenolpyruvate + IDP in the cytosol. ITP:oxaloacetate carboxy-lyase (adding ITP; phosphoenolpyruvate-forming) (EC 4.1.1.32), encoded by 1600_._16_._peg_._176.
- ATP + Pyruvate <-> ADP + Phosphoenolpyruvate + H+ in the cytosol. ATP:pyruvate 2-O-phosphotransferase (EC 2.7.1.40), encoded by 1600_._16_._peg_._160.
- 2-Phospho-D-glycerate <-> H2O + Phosphoenolpyruvate in the cytosol. 2-phospho-D-glycerate hydro-lyase (phosphoenolpyruvate-forming) (EC 4.2.1.11), encoded by 1600_._16_._peg_._1230 or 1600_._16_._peg_._55.
- H2O + Salicin-6P -> beta-D-Glucose 6-phosphate + Saligenin in the cytosol. Salicin 6-phosphate glucohydrolase (EC 3.2.1.86), encoded by (1600_._16_._peg_._1069 or 1600_._16_._peg_._1077 or 1600_._16_._peg_._1212 or 1600_._16_._peg_._178 or 1600_._16_._peg_._779 or 1600_._16_._peg_._958 or 1600_._16_._peg_._959) or (1600_._16_._peg_._1069 or 1600_._16_._peg_._1077 or 1600_._16_._peg_._1212 or 1600_._16_._peg_._178 or 1600_._16_._peg_._779 or 1600_._16_._peg_._958 or 1600_._16_._peg_._959).
- beta-D-Glucose 6-phosphate <-> D-fructose-6-phosphate in the cytosol. beta-D-Glucose 6-phosphate ketol-isomerase (EC 5.3.1.9), encoded by 1600_._16_._peg_._1245.
- D-glucose-6-phosphate <-> beta-D-Glucose 6-phosphate in the cytosol. alpha-D-Glucose 6-phosphate ketol-isomerase (EC 5.1.3.15, 5.3.1.9), encoded by 1600_._16_._peg_._1245.
- NAD + Phosphate + Glyceraldehyde3-phosphate <-> NADH + H+ + 1,3-Bisphospho-D-glycerate in the cytosol. D-Glyceraldehyde-3-phosphate:NAD+ oxidoreductase(phosphorylating) (EC 1.2.1.12, 1.2.1.59), encoded by 1600_._16_._peg_._483.
- ATP + 3-Phosphoglycerate <-> ADP + 1,3-Bisphospho-D-glycerate in the cytosol. ATP:3-phospho-D-glycerate 1-phosphotransferase (EC 2.7.2.3), encoded by 1600_._16_._peg_._484.
- Oxaloacetate + GTP -> CO2 + GDP + Phosphoenolpyruvate in the cytosol. GTP:oxaloacetate carboxy-lyase (adding GTP;phosphoenolpyruvate-forming) (EC 4.1.1.32), encoded by 1600_._16_._peg_._176.
- NAD + L-Lactate <-> NADH + Pyruvate + H+ in the cytosol. (S)-Lactate:NAD+ oxidoreductase (EC 1.1.1.27), encoded by (1600_._16_._peg_._293 or 1600_._16_._peg_._544) or (1600_._16_._peg_._293 or 1600_._16_._peg_._544).
- Glyceraldehyde3-phosphate <-> Glycerone-phosphate in the cytosol. D-glyceraldehyde-3-phosphate aldose-ketose-isomerase (EC 5.3.1.1), encoded by 1600_._16_._peg_._485.
- H2O + Arbutin-6P -> Quinol + beta-D-Glucose 6-phosphate in the cytosol. Arbutin 6-phosphate glucohydrolase (EC 3.2.1.86), encoded by (1600_._16_._peg_._1069 or 1600_._16_._peg_._1077 or 1600_._16_._peg_._1212 or 1600_._16_._peg_._178 or 1600_._16_._peg_._779 or 1600_._16_._peg_._958 or 1600_._16_._peg_._959) or (1600_._16_._peg_._1069 or 1600_._16_._peg_._1077 or 1600_._16_._peg_._1212 or 1600_._16_._peg_._178 or 1600_._16_._peg_._779 or 1600_._16_._peg_._958 or 1600_._16_._peg_._959).
- 2-Phospho-D-glycerate <-> 3-Phosphoglycerate in the cytosol. 2-Phospho-D-glycerate 2,3-phosphomutase (EC 5.4.2.1, 5.4.2.11, 5.4.2.12), encoded by 1600_._16_._peg_._218 or 1600_._16_._peg_._498.